Cardiolipin Biosynthesis CL(20:1(11Z)/20:4(5Z,8Z,11Z,14Z)/22:1(13Z)/22:1(13Z)) (SMP0100000, PW101023)

Organism: Drosophila melanogaster
Category: Metabolite Pathway / Metabolic

Description:
Cardiolipin (CL) is an important component of the inner mitochondrial membrane where it constitutes about 20% of the total lipid composition. It is essential for the optimal function of numerous enzymes that are involved in mitochondrial energy metabolism (Wikipedia). Cardiolipin biosynthesis occurs mainly in the mitochondria, but there also exists an alternative synthesis route for CDP-diacylglycerol that takes place in the endoplasmic reticulum. This second route may supplement this pathway. All membrane-localized enzymes are coloured dark green in the image. First, dihydroxyacetone phosphate (or glycerone phosphate) from glycolysis is used by the cytosolic enzyme glycerol-3-phosphate dehydrogenase [NAD(+)] to synthesize sn-glycerol 3-phosphate. Second, the mitochondrial outer membrane enzyme glycerol-3-phosphate acyltransferase esterifies an acyl-group to the sn-1 position of sn-glycerol 3-phosphate to form 1-acyl-sn-glycerol 3-phosphate (lysophosphatidic acid or LPA). Third, the enzyme 1-acyl-sn-glycerol-3-phosphate acyltransferase converts LPA into phosphatidic acid (PA or 1,2-diacyl-sn-glycerol 3-phosphate) by esterifying an acyl-group to the sn-2 position of the glycerol backbone. PA is then transferred to the inner mitochondrial membrane to continue cardiolipin synthesis. Fourth, magnesium-dependent phosphatidate cytidylyltransferase catalyzes the conversion of PA into CDP-diacylglycerol. Fifth, CDP-diacylglycerol--glycerol-3-phosphate 3-phosphatidyltransferase synthesizes phosphatidylglycerophosphate (PGP). Sixth, phosphatidylglycerophosphatase and protein-tyrosine phosphatase dephosphorylates PGP to form phosphatidylglycerol (PG). Last, cardiolipin synthase catalyzes the synthesis of cardiolipin by transferring a phosphatidyl group from a second CDP-diacylglycerol to PG. It requires a divalent metal cation cofactor.

Reactions and transport:
1. NADH + Dihydroxyacetone phosphate + Hydrogen Ion => NAD + Glycerol 3-phosphate; catalysed by Glycerol-3-phosphate dehydrogenase [NAD(+)], cytoplasmic (Gpdh)
2. Gondoyl-CoA + Glycerol 3-phosphate => Coenzyme A + LPA(20:1(11Z)/0:0); catalysed by BcDNA.GH07066 (mino)
3. LPA(20:1(11Z)/0:0) + Arachidonyl-CoA => Coenzyme A + PA(20:1(11Z)/20:4(5Z,8Z,11Z,14Z)); catalysed by 1-acyl-sn-glycerol-3-phosphate acyltransferase (Agpat1)
4. Transport: PA(20:1(11Z)/20:4(5Z,8Z,11Z,14Z)) [Mitochondrial Outer Membrane] => PA(20:1(11Z)/20:4(5Z,8Z,11Z,14Z)) [Mitochondrial Inner Membrane]
5. Cytidine triphosphate + PA(20:1(11Z)/20:4(5Z,8Z,11Z,14Z)) => Pyrophosphate + CDP-DG(20:1(11Z)/20:4(5Z,8Z,11Z,14Z)); catalysed by Phosphatidate cytidylyltransferase (CdsA-RA); EC 2.7.7.41
6. Glycerol 3-phosphate + CDP-DG(20:1(11Z)/20:4(5Z,8Z,11Z,14Z)) => Cytidine monophosphate + PGP(20:1(11Z)/20:4(5Z,8Z,11Z,14Z)); catalysed by CDP-diacylglycerol--glycerol-3-phosphate 3-phosphatidyltransferase (PL D); EC 2.7.8.5
7. Water + PGP(20:1(11Z)/20:4(5Z,8Z,11Z,14Z)) => PG(20:1(11Z)/20:4(5Z,8Z,11Z,14Z)) + Phosphate; catalysed by Phosphatidylglycerophosphatase and protein-tyrosine phosphatase 1 (PTPMT1)
8. CDP-DG(22:1(13Z)/22:1(13Z)) + PG(20:1(11Z)/20:4(5Z,8Z,11Z,14Z)) => Cytidine monophosphate + CL(20:1(11Z)/20:4(5Z,8Z,11Z,14Z)/22:1(13Z)/22:1(13Z)); catalysed by Probable cardiolipin synthase (CMP-forming) (CLS)

Linked pathways:
Glycolysis via Dihydroxyacetone phosphate

Proteins:
Phosphatidate cytidylyltransferase (CdsA-RA, B6IDT4); BcDNA.GH07066 (mino, Q9Y137); 1-acyl-sn-glycerol-3-phosphate acyltransferase (Agpat1, Q9VYJ4); Glycerol-3-phosphate dehydrogenase [NAD(+)], cytoplasmic (Gpdh, Q9VML0); CDP-diacylglycerol--glycerol-3-phosphate 3-phosphatidyltransferase (PL D, Q9VE36); Phosphatidylglycerophosphatase and protein-tyrosine phosphatase 1 (PTPMT1, Q9VCI6); Probable cardiolipin synthase (CMP-forming) (CLS, Q9VBN4)

Metabolites:
Arachidonyl-CoA; CDP-DG(20:1(11Z)/20:4(5Z,8Z,11Z,14Z)); CDP-DG(22:1(13Z)/22:1(13Z)); CL(20:1(11Z)/20:4(5Z,8Z,11Z,14Z)/22:1(13Z)/22:1(13Z)); Coenzyme A; Cytidine monophosphate; Cytidine triphosphate; Dihydroxyacetone phosphate; Glycerol 3-phosphate; Gondoyl-CoA; Hydrogen Ion; LPA(20:1(11Z)/0:0); NAD; NADH; PA(20:1(11Z)/20:4(5Z,8Z,11Z,14Z)); PG(20:1(11Z)/20:4(5Z,8Z,11Z,14Z)); PGP(20:1(11Z)/20:4(5Z,8Z,11Z,14Z)); Phosphate; Pyrophosphate; Water

References:
PMID 21676256, PMID 22409430, PMID 21985965, PMID 10731132, PMID 12537568, PMID 12537572